One subsystem of KBase model GCF_000023145.1, a genome-scale metabolic model of Corynebacterium kroppenstedtii DSM 44385: 3 reactions and 1 gene.
The model file names no subsystems; reactions are grouped by the subsystem or pathway that their identifiers have in BiGG, VMH, KEGG or MetaCyc, so a group may be only a fragment of its pathway.

1. Geranylgeranyl-diphosphate:geranylgeranyl-diphosphate geranylgeranyltransferase, EC 2.5.1.32, 2.5.1.99
   2 Geranylgeranyl diphosphate => PPi + H+ + Prephytoene diphosphate  (cytosol)
   Genes: CKROP_RS06595
   KEGG R02065

2. prephytoene diphosphate:geranylgeranyl-diphosphate geranylgeranyltransferase, EC 2.5.1.32
   Prephytoene diphosphate => PPi + H+ + 15-cis-Phytoene  (cytosol)
   Genes: CKROP_RS06595
   KEGG R04218

3. prephytoene diphosphate:geranylgeranyl-diphosphate geranylgeranyltransferase, EC 2.5.1.32
   Prephytoene diphosphate => PPi + H+ + Phytoene  (cytosol)
   Genes: CKROP_RS06595
   KEGG R07270

Subsystem: Carotenoid biosynthesis